One subsystem of Diaphorobacter-nitroreducens (paromita98/RECONSTRUCTION-OF-GENOME-SCALE-METABOLIC-MODEL), a genome-scale metabolic model of Diaphorobacter nitroreducens: 15 reactions and 4 genes.

reaction | equation | compartment | EC | gene rule | PMID
ATP:2'-deoxy-5-hydroxymethylcytidine-5'-diphosphate phosphotransferase | ATP + 2'-Deoxy-5-hydroxymethylcytidine-5'-diphosphate <-> ADP + 2'-Deoxy-5-hydroxymethylcytidine-5'-triphosphate | cytosol | 2.7.4.6 | NZ_CP016278_1_2048995_2048573 | -
ATP:UDP phosphotransferase | ATP + UDP <-> ADP + UTP | cytosol | 2.7.4.6 | NZ_CP016278_1_2048995_2048573 | -
ATP:GDP phosphotransferase | ATP + GDP <-> ADP + GTP | cytosol | 2.7.4.6 | NZ_CP016278_1_2048995_2048573 | -
ATP:nucleoside-diphosphate phosphotransferase | ATP + NDP <-> ADP + NTP | cytosol | 2.7.4.6 | NZ_CP016278_1_2048995_2048573 | -
ATP:CDP phosphotransferase | ATP + CDP <-> ADP + CTP | cytosol | 2.7.4.6 | NZ_CP016278_1_2048995_2048573 | -
ATP:IDP phosphotransferase | ATP + IDP <-> ADP + ITP | cytosol | 2.7.4.6 | NZ_CP016278_1_2048995_2048573 | -
ATP:dAMP phosphotransferase | H+ + ATP + dAMP <-> ADP + dADP | cytosol | 2.7.4.3 | NZ_CP016278_1_1387999_1388649 | -
ATP:dADP phosphotransferase | ATP + dADP <-> ADP + dATP | cytosol | 2.7.4.6 | NZ_CP016278_1_2048995_2048573 | -
ATP:(d)GMP phosphotransferase | H+ + ATP + dGMP <-> ADP + dGDP | cytosol | 2.7.4.8 | NZ_CP016278_1_2294346_2293729 | -
ATP:dGDP phosphotransferase | ATP + dGDP <-> ADP + dGTP | cytosol | 2.7.4.6 | NZ_CP016278_1_2048995_2048573 | -
ATP:dTMP phosphotransferase | H+ + ATP + dTMP <-> ADP + dTDP | cytosol | 2.7.4.12, 2.7.4.13, 2.7.4.9 | NZ_CP016278_1_722105_722734 | -
ATP:dTDP phosphotransferase | ATP + dTDP <-> ADP + TTP | cytosol | 2.7.4.6 | NZ_CP016278_1_2048995_2048573 | -
ATP:dCDP phosphotransferase | ATP + dCDP <-> ADP + dCTP | cytosol | 2.7.4.6 | NZ_CP016278_1_2048995_2048573 | -
ATP:dUDP phosphotransferase | ATP + dUDP <-> ADP + dUTP | cytosol | 2.7.4.6 | NZ_CP016278_1_2048995_2048573 | -
ATP:dIDP phosphotransferase | ATP + dIDP <-> ADP + dITP | cytosol | 2.7.4.6 | NZ_CP016278_1_2048995_2048573 | -

Subsystem: purine deoxyribonucleosides salvage